One subsystem of Model Exported from COBRA Toolbox (emilpaulitz/PCM), a genome-scale metabolic model of an organism or community that the file does not name: 9 reactions and 3 genes.

1. (2R,3S)-3-methylmalate:NAD+ oxidoreductase, EC 1.1.1.85
   NADH + 2 H+, proton + 2-Oxobutanoate + CO2, carbon dioxide + 1.34583 prot_Q9SA14 -> D-erythro-3-Methylmalate + NAD+  (chloroplast)
   Genes: At1g31180

2. (2R,3S)-3-methylmalate:NAD+ oxidoreductase (reversible), EC 1.1.1.85
   D-erythro-3-Methylmalate + NAD+ + 1.34583 prot_Q9SA14 -> NADH + 2 H+, proton + 2-Oxobutanoate + CO2, carbon dioxide  (chloroplast)
   Genes: At1g31180

3. (2R,3S)-3-methylmalate:NAD+ oxidoreductase, EC 1.1.1.85
   NADH + 2 H+, proton + 2-Oxobutanoate + CO2, carbon dioxide + 1.33122 prot_P93832 -> D-erythro-3-Methylmalate + NAD+  (chloroplast)
   Genes: At1g80560

4. (2R,3S)-3-methylmalate:NAD+ oxidoreductase (reversible), EC 1.1.1.85
   D-erythro-3-Methylmalate + NAD+ + 1.33122 prot_P93832 -> NADH + 2 H+, proton + 2-Oxobutanoate + CO2, carbon dioxide  (chloroplast)
   Genes: At1g80560

5. (2R,3S)-3-methylmalate:NAD+ oxidoreductase, EC 1.1.1.85
   NADH + 2 H+, proton + 2-Oxobutanoate + CO2, carbon dioxide + 1.35549 prot_Q9FMT1 -> D-erythro-3-Methylmalate + NAD+  (chloroplast)
   Genes: At5g14200

6. (2R,3S)-3-methylmalate:NAD+ oxidoreductase (reversible), EC 1.1.1.85
   D-erythro-3-Methylmalate + NAD+ + 1.35549 prot_Q9FMT1 -> NADH + 2 H+, proton + 2-Oxobutanoate + CO2, carbon dioxide  (chloroplast)
   Genes: At5g14200

7. rxn05109, EC 2.3.3.21
   H2O, water + Pyruvate + [FA0705] CoA 2:0 [Acetyl coenzyme A] + H+, proton + 0.44804 prot_standard -> (R)-2-Methylmalate + CoA  (chloroplast)
   Note: Evidence and GPR from Uniprot or BRENDA

8. (R)-2-methylmalate hydro-lyase (2-methylmaleate-forming), EC 4.2.1.35
   (R)-2-Methylmalate + 0.44804 prot_standard -> H2O, water + 2-Methylmaleate  (chloroplast)
   Note: Evidence and GPR from Uniprot or BRENDA

9. 2-methylmaleate hydratase;, EC 4.2.1.35
   H2O, water + 2-Methylmaleate + 0.44804 prot_standard -> D-erythro-3-Methylmalate  (chloroplast)
   Note: Evidence and GPR from Uniprot or BRENDA

Genes: At1g31180, At1g80560, At5g14200

Subsystem: C5-Branched dibasic acid metabolism